Pentose and glucuronate interconversions in Bacteroides sp 4 1 36
Subsystem of AGORA2 Bacteroides sp 4 1 36, a genome-scale metabolic model of Bacteroides sp 4 1 36, version 2.01. It holds 14 reactions and 19 genes.

- D-ribulose 5-phosphate(2-) ⇌ D-Arabinose 5-phosphate in the cytosol. arabinose-5-phosphate isomerase (EC 5.3.1.13), encoded by 457393.3.peg.154.
- D-Altronate → 2-Dehydro-3-deoxy-D-gluconate + Water in the cytosol. altronate hydrolase (EC 4.2.1.7), encoded by 457393.3.peg.2249.
- 2-Dehydro-3-deoxy-D-gluconate + ATP → 2-Dehydro-3-deoxy-D-gluconate 6-phosphate + ADP + proton in the cytosol. 2-dehydro-3-deoxygluconokinase (EC 2.7.1.178, 2.7.1.45), encoded by 457393.3.peg.2251.
- L-arabinose ⇌ L-Ribulose in the cytosol. L-arabinose isomerase (EC 5.3.1.4), encoded by 457393.3.peg.1577.
- D-glucuronate ⇌ D-Fructuronate in the cytosol. glucuronate isomerase (D-glucuronate) (EC 5.3.1.12), encoded by 457393.3.peg.2467.
- D-Mannonate + Nicotinamide adenine dinucleotide ⇌ D-Fructuronate + proton + Nicotinamide adenine dinucleotide - reduced in the cytosol. Mannonate oxidoreductase (EC 1.1.1.57), encoded by 457393.3.peg.144.
- D-Galacturonate ⇌ D-Tagaturonate in the cytosol. glucuronate isomerase (D-galacturonate) (EC 5.3.1.12), encoded by 457393.3.peg.2467.
- D-Altronate + Nicotinamide adenine dinucleotide ⇌ proton + Nicotinamide adenine dinucleotide - reduced + D-Tagaturonate in the cytosol. tagaturonate reductase (EC 1.1.1.58), encoded by 457393.3.peg.2465.
- D-Mannonate → 2-Dehydro-3-deoxy-D-gluconate + Water in the cytosol. D-mannonate hydrolyase (EC 4.2.1.8), encoded by 457393.3.peg.145 or 457393.3.peg.2043.
- L-Ribulose 5-phosphate ⇌ L-Xylulose 5-phosphate in the cytosol. L-ribulose-5-phosphate 3-epimerase (EC 5.1.3.22, 5.-.-.-), encoded by 457393.3.2088_38.peg.
- L-Ribulose 5-phosphate ⇌ D-xylulose 5-phosphate(2-) in the cytosol. L-ribulose-phosphate 4-epimerase (EC 5.1.3.4), encoded by 457393.3.peg.1576.
- ATP + L-xylulose ⇌ ADP + proton + L-Xylulose 1-phosphate in the cytosol. Rhamnulokinase (EC 2.7.1.5), encoded by 457393.3.peg.871.
- Water + 2 Nicotinamide adenine dinucleotide + UDPglucose ⇌ 3 proton + 2 Nicotinamide adenine dinucleotide - reduced + UDP-D-glucuronate in the cytosol. UDPglucoseNAD+ oxidoreductase (EC 1.1.1.22), encoded by 457393.3.peg.1184 or 457393.3.peg.1260 or 457393.3.peg.2324 or 457393.3.peg.2460 or 457393.3.peg.2880 or 457393.3.peg.2922.
- aldehydo-D-xylose ⇌ D-xylulose in the cytosol. xylose isomerase (EC 5.3.1.5), encoded by 457393.3.peg.2499.

Genes: 457393.3.peg.154, 457393.3.peg.2249, 457393.3.peg.1577, 457393.3.peg.2251, 457393.3.peg.2467, 457393.3.peg.144, 457393.3.peg.145, 457393.3.peg.2043, 457393.3.2088_38.peg, 457393.3.peg.1576, 457393.3.peg.871, 457393.3.peg.2465, 457393.3.peg.1184, 457393.3.peg.1260, 457393.3.peg.2324, 457393.3.peg.2460, 457393.3.peg.2880, 457393.3.peg.2922, 457393.3.peg.2499